Path2Models BMID000000141697: Pyrimidine metabolism
Organism: Blattabacterium sp. (Mastotermes darwiniensis) str. MADAR
34 reactions and 25 genes.
The model assigns no subsystems; reactions are grouped by the KEGG pathway of their KEGG reaction, so a group may be only a fragment of its pathway. Arrows are two-way because the pipeline did not curate directions.

1. ATP:UMP phosphotransferase (MNXR56029_i), EC 2.7.4.14, 2.7.4.22, 2.7.4.25, 2.7.4.4
   UDP + ADP ⇌ ATP + UMP(2-)  (intracellular)
   Genes: MADAR_492 or MADAR_547

2. Uridine 5'-monophosphate phosphohydrolase (MNXR3875_i), EC 3.1.3.1, 3.1.3.2, 3.1.3.25, 3.1.3.31, 3.1.3.5, 3.1.4.16
   H2O + UMP(2-) ⇌ uridine + phosphate  (intracellular)
   Genes: MADAR_214

3. orotidine-5'-phosphate carboxy-lyase (UMP-forming) (MNXR3967_i), EC 4.1.1.23
   H(+) + orotidine 5'-phosphate(3-) ⇌ CO(2) + UMP(2-)  (intracellular)
   Genes: MADAR_233

4. (S)-dihydroorotate:fumarate oxidoreductase (MNXR9364_i), EC 1.3.98.1
   orotate + succinate(2-) ⇌ (S)-dihydroorotate + fumarate(2-)  (intracellular)
   Genes: MADAR_234

5. (S)-dihydroorotate:quinone oxidoreductase (MNXR59294_i), EC 1.3.5.2
   orotate + a quinol ⇌ a quinone + (S)-dihydroorotate  (intracellular)
   Genes: MADAR_234

6. (S)-dihydroorotate:NAD+ oxidoreductase (MNXR5700_i), EC 1.3.1.14, 1.3.3.2, 1.3.99.11
   H(+) + NADH(2-) + orotate ⇌ (S)-dihydroorotate + NAD(+)  (intracellular)
   Genes: MADAR_234

7. Orotidine-5'-phosphate:diphosphate phospho-alpha-D-ribosyl-transferase (MNXR55810_i), EC 2.4.2.10
   orotate + 5-phosphoribosyl diphosphate ⇌ diphosphate(3-) + orotidine 5'-phosphate(3-)  (intracellular)
   Genes: MADAR_233

8. UTP:RNA uridylyltransferase (MNXR59158_i), EC 2.7.7.48, 2.7.7.52, 2.7.7.6
   diphosphate(3-) + A 3'-phosphopolynucleotide ⇌ UTP (3-) + A 3'-phosphopolynucleotide  (intracellular)
   Genes: MADAR_353 or MADAR_433 or MADAR_434

9. polyribonucleotide:phosphate uridylyltransferase (MNXR59153_i), EC 2.7.7.8
   UDP + A 3'-phosphopolynucleotide ⇌ A 3'-phosphopolynucleotide + phosphate  (intracellular)
   Genes: MADAR_505

10. CTP:RNA cytidylyltransferase (DNA-directed) (MNXR59157_i), EC 2.7.7.48, 2.7.7.6
   A 3'-phosphopolynucleotide + CTP(3-) ⇌ diphosphate(3-) + A 3'-phosphopolynucleotide  (intracellular)
   Genes: MADAR_353 or MADAR_433 or MADAR_434

11. polyribonucleotide:phosphate cytidylyltransferase (MNXR59155_i), EC 2.7.7.8
   CDP + A 3'-phosphopolynucleotide ⇌ A 3'-phosphopolynucleotide + phosphate  (intracellular)
   Genes: MADAR_505

12. Deoxycytidine triphosphate:DNA deoxynucleotidyltransferase (DNA-directed) (MNXR14584_i), EC 2.7.7.7
   diphosphate(3-) + DNA ⇌ dCTP(3-) + DNA  (intracellular)
   Genes: MADAR_046 or MADAR_062 or MADAR_252 or MADAR_303 or MADAR_557

13. ATP:dCDP phosphotransferase (MNXR55764_i), EC 2.7.4.6
   H(+) + ATP + dCDP ⇌ dCTP(3-) + ADP  (intracellular)
   Genes: MADAR_177

14. deoxythymidine triphosphate:DNA deoxynucleotidyltransferase (DNA-directed) (MNXR14585_i), EC 2.7.7.7
   diphosphate(3-) + DNA ⇌ dTTP(3-) + DNA  (intracellular)
   Genes: MADAR_046 or MADAR_062 or MADAR_252 or MADAR_303 or MADAR_557

15. ATP:dTDP phosphotransferase (MNXR55761_i), EC 2.7.4.6
   H(+) + dTDP + ATP ⇌ dTTP(3-) + ADP  (intracellular)
   Genes: MADAR_177

16. dUTP nucleotidohydrolase (MNXR1816_i), EC 3.6.1.19, 3.6.1.23
   H2O + dUTP(3-) ⇌ H(+) + diphosphate(3-) + dUMP  (intracellular)
   Genes: MADAR_032 or MADAR_p001

17. dCMP aminohydrolase (MNXR1461_i), EC 3.5.4.12, 3.5.4.14
   H(+) + H2O + dCMP(2-) ⇌ NH4(+) + dUMP  (intracellular)
   Genes: MADAR_227

18. 5,10-Methylenetetrahydrofolate:dUMP C-methyltransferase (MNXR5095_i), EC 2.1.1.45
   (6R)-5,10-methylenetetrahydrofolate + dUMP ⇌ dTMP + dihydrofolate(2-)  (intracellular)
   Genes: MADAR_222

19. Thymidylate 5'-phosphohydrolase (MNXR3878_i), EC 3.1.3.35, 3.1.3.5
   H2O + dTMP ⇌ thymidine + phosphate  (intracellular)
   Genes: MADAR_214

20. UTP:ammonia ligase (ADP-forming) (MNXR1317_i), EC 6.3.4.2
   2 H(+) + CTP(3-) + ADP + phosphate ⇌ UTP (3-) + NH4(+) + ATP  (intracellular)
   Genes: MADAR_395

21. ATP:UDP phosphotransferase (MNXR55759_i), EC 2.7.4.6
   H(+) + UDP + ATP ⇌ UTP (3-) + ADP  (intracellular)
   Genes: MADAR_177

22. UTP:L-glutamine amido-ligase (ADP-forming) (MNXR32700_i), EC 6.3.4.2
   2 H(+) + CTP(3-) + ADP + L-glutamate + phosphate ⇌ UTP (3-) + H2O + ATP + L-glutamine zwitterion  (intracellular)
   Genes: MADAR_395

23. hydrogen-carbonate:L-glutamine amido-ligase (ADP-forming, carbamate-phosphorylating) (MNXR33037_i), EC 6.3.5.5
   H2O + 2 ATP + L-glutamine zwitterion + bicarbonate ⇌ 2 H(+) + carbamoyl phosphate(2-) + 2 ADP + L-glutamate + phosphate  (intracellular)
   Genes: MADAR_298 or MADAR_299

24. ATP:CDP phosphotransferase (MNXR55760_i), EC 2.7.4.3, 2.7.4.6
   H(+) + CDP + ATP ⇌ CTP(3-) + ADP  (intracellular)
   Genes: MADAR_177

25. ATP:CMP phosphotransferase (MNXR55182_i), EC 2.7.4.14, 2.7.4.25, 2.7.4.3
   CDP + ADP ⇌ ATP + CMP  (intracellular)
   Genes: MADAR_547

26. Cytidine-5'-monophosphate phosphohydrolase (MNXR3877_i), EC 3.1.3.1, 3.1.3.2, 3.1.3.5
   H2O + CMP ⇌ cytidine + phosphate  (intracellular)
   Genes: MADAR_214

27. deoxyuridine:orthophosphate 2-deoxy-D-ribosyltransferase (MNXR1813_i), EC 2.4.2.1, 2.4.2.2, 2.4.2.23, 2.4.2.4
   2'-deoxyuridine + phosphate ⇌ uracil + 2-deoxy-alpha-D-ribose 1-phosphate(2-)  (intracellular)
   Genes: MADAR_108

28. 2'-Deoxyuridine 5'-diphosphate:oxidized-thioredoxin 2'-oxidoreductase (MNXR55892_i), EC 1.17.4.1
   thioredoxin + UDP ⇌ thioredoxin disulfide + H2O + dUDP  (intracellular)
   Genes: MADAR_p004

29. ATP:dUDP phosphotransferase (MNXR55763_i), EC 2.7.4.6
   H(+) + ATP + dUDP ⇌ dUTP(3-) + ADP  (intracellular)
   Genes: MADAR_177

30. NADPH:oxidized-thioredoxin oxidoreductase (MNXR5117_i), EC 1.6.4.5, 1.8.1.9
   H(+) + thioredoxin disulfide + NADPH ⇌ thioredoxin + NADP(+)  (intracellular)
   Genes: MADAR_560

31. 2'-Deoxycytidine diphosphate:oxidized-thioredoxin 2'-oxidoreductase (MNXR55890_i), EC 1.17.4.1
   thioredoxin + CDP ⇌ thioredoxin disulfide + H2O + dCDP  (intracellular)
   Genes: MADAR_p004

32. ATP:dCMP phosphotransferase (MNXR55188_i), EC 2.7.4.14, 2.7.4.25, 2.7.4.-
   dCDP + ADP ⇌ dCMP(2-) + ATP  (intracellular)
   Genes: MADAR_547

33. 2'-Deoxycytidine 5'-monophosphate phosphohydrolase (MNXR3876_i), EC 3.1.3.-, 3.1.3.5
   H2O + dCMP(2-) ⇌ 2'-deoxycytidine + phosphate  (intracellular)
   Genes: MADAR_214

34. dCDP nucleotidohydrolase (MNXR55753_i), EC 3.6.1.12, 3.6.1.15, 3.6.1.19, 3.6.1.6, 3.6.1.9
   H2O + dCDP ⇌ H(+) + dCMP(2-) + phosphate  (intracellular)
   Genes: MADAR_547